bin_126 (David-Lee86/min-com-choc): 5-hydroxybenzimidazolyl adenosylcobamide biosynthesis from adenosylcobinamide-GDP
Organism: an organism or community that the file does not name
3 reactions and 5 genes.

1. RXN-19299
   β-nicotinate D-ribonucleotide + 5-hydroxybenzimidazole => 5-hydroxybenzimidazole ribotide phosphate + nicotinate + H+  (cytosol)
   Genes: bin_126_contig5_79620_80669_+

2. RXN-19303
   adenosylcobinamide-GDP + 5-hydroxybenzimidazole ribotide phosphate => Coα-[α-(5-hydroxybenzimidazolyl)]-Coβ-adenosylcobamide 5'-phosphate + GMP + H+  (cytosol)
   Genes: (bin_126_contig5_80666_80917_+) or (bin_126_contig5_80965_81705_+)

3. RXN-19320
   Coα-[α-(5-hydroxybenzimidazolyl)]-Coβ-adenosylcobamide 5'-phosphate + H2O => Coα-[α-(5-hydroxybenzimidazolyl)]-Coβ-adenosylcobamide + phosphate  (cytosol)
   Genes: (bin_126_contig5_86401_87015_-) or (bin_126_contig2_27034_27729_-)

Genes: bin_126_contig5_80666_80917_+, bin_126_contig5_80965_81705_+, bin_126_contig5_79620_80669_+, bin_126_contig5_86401_87015_-, bin_126_contig2_27034_27729_-